One subsystem of Path2Models BMID000000142681, a genome-scale metabolic model of Escherichia coli (strain ATCC 33849 / DSM 4235 / NCIB 12045 / K12 / DH1): 1 reaction.
The model assigns no subsystems; reactions are grouped by the KEGG pathway of their KEGG reaction, so a group may be only a fragment of its pathway. Arrows are two-way because the pipeline did not curate directions.

1. Protocatechuate:oxygen 3,4-oxidoreductase (decyclizing), EC 1.13.11.3
   2 H(+) + 3-carboxy-cis,cis-muconate(3-) <=> 3,4-dihydroxybenzoate + dioxygen  (intracellular)
   KEGG R01631

Subsystem: Polycyclic aromatic hydrocarbon degradation